One subsystem of EMBL GEMs Caulobacter crescentus NA1000, a genome-scale metabolic model of Caulobacter crescentus NA1000: 13 reactions and 13 genes.
The model file names no subsystems; reactions are grouped by the subsystem or pathway that their identifiers have in BiGG, VMH, KEGG or MetaCyc, so a group may be only a fragment of its pathway.

1. Adenosylhomocysteinase, EC 3.3.1.1
   S-Adenosyl-L-homocysteine + H2O <=> Adenosine + L-Homocysteine  (cytosol)
   Genes: CCNA_00257 [YP_002515632_1]

2. Methionine synthase, EC 2.1.1.13
   5-Methyltetrahydrofolate + L-Homocysteine => H+ + L-Methionine + 5,6,7,8-Tetrahydrofolate  (cytosol)
   Genes: metE [YP_002515888_1] or metH [YP_002517594_1]

3. Methionine adenosyltransferase, EC 2.5.1.6
   ATP + H2O + L-Methionine => S-Adenosyl-L-methionine + Phosphate + Diphosphate  (cytosol)
   Genes: metK [YP_002515423_1]

4. Methionine g lyase, EC 4.4.1.11
   H2O + L-Methionine => 2-Oxobutanoate + Ammonium + Methanethiol  (cytosol)
   Genes: CCNA_03271 [YP_002518643_1]

5. Methionine oxidation (spontaneous)
   Hydrogen peroxide + L-Methionine => H2O + L-Methionine Sulfoxide  (cytosol)
   Genes: none (spontaneous)

6. L-methionine-S-oxide reductase, EC 1.8.4.14
   L-Methionine Sulfoxide + Reduced thioredoxin => H2O + L-Methionine + Oxidized thioredoxin  (cytosol)
   Genes: CCNA_01046 [YP_002516419_1] and trx1 [YP_002519026_2]

7. Methionine oxidation 2 (spontaneous)
   Hydrogen peroxide + L-Methionine => H2O + L-methionine-R-sulfoxide  (cytosol)
   Genes: none (spontaneous)

8. L-methionine-R-sulfoxide reductase, EC 1.8.4.14
   L-methionine-R-sulfoxide + Reduced thioredoxin => H2O + L-Methionine + Oxidized thioredoxin  (cytosol)
   Genes: CCNA_02265 [YP_002517638_1] and trx1 [YP_002519026_2]

9. METS, EC 2.1.1.13
   5-Methyltetrahydrofolate + L-Homocysteine => L-Methionine + 5,6,7,8-Tetrahydrofolate  (cytosol)
   Genes: metE [YP_002515888_1] or metH [YP_002517594_1]

10. S-adenosylhomocysteine nucleosidase, EC 3.2.2.9
   S-Adenosyl-L-homocysteine + H2O => Adenine + S-Ribosyl-L-homocysteine  (cytosol)
   Genes: CCNA_02349 [YP_002517722_1]

11. Homoserine O trans acetylase, EC 2.3.1.31
   Acetyl-CoA + L-Homoserine <=> CoA + O Acetyl L homoserine  (cytosol)
   Genes: metX1 [YP_002518681_1] or (metW [YP_002515931_1] and metX2 [YP_002515932_1])

12. Metb1, EC 2.5.1.48
   L-Cysteine + O Acetyl L homoserine => Acetate + L-Cystathionine + H+  (cytosol)

13. Cystathionine b-lyase, EC 4.4.1.8
   L-Cystathionine + H2O => L-Homocysteine + Ammonium + Pyruvate  (cytosol)
   Genes: CCNA_01491 [YP_002516864_1]

Genes: CCNA_00257, CCNA_02349, CCNA_01491, metX1, metW, metX2, metK, CCNA_03271, metE, metH, CCNA_01046, trx1, CCNA_02265

Subsystem: Methionine Metabolism